1382922.3 (emmamglass/PATHGENN): Arginine and proline metabolism
Organism: Helicobacter pylori oki128
17 reactions and 14 genes.
The model file names no subsystems; reactions are grouped by the subsystem or pathway that their identifiers have in BiGG, VMH, KEGG or MetaCyc, so a group may be only a fragment of its pathway.
Gene identifiers with a prefix, such as hpj:jhp_0279, appear to be sequence matches in KEGG and can belong to other species.

reaction | equation | compartment | EC | gene rule | PMID
rxn38142_c: 4-Guanidinobutanamide amidohydrolase | 4-Guanidinobutanamide + H2O → 4-Guanidinobutanoate + NH3 | cytosol | 3.5.1.4 | hpj:jhp_0279 or vei:Veis_0353 | -
rxn15949_c: carboxyspermidine carboxy-lyase (spermidine-forming) | (2S)-2-amino-5-[(3-aminopropyl)amino]pentanoate + H+ → Spermidine + CO2 | cytosol | 4.1.1.-, 4.1.1.96 | hpyd:HPOKI128_06050 | -
rxn15950_c: carboxynorspermidine carboxy-lyase (norspermidine-forming) | (2S)-2-amino-4-[(3-aminopropyl)amino]butanoate + H+ → Bis(3-aminopropyl)amine + CO2 | cytosol | 4.1.1.-, 4.1.1.96 | hpyd:HPOKI128_06050 | -
rxn31988_c: ARGINASE-RXN | L-Arginine + H2O ⇌ Ornithine + Urea | cytosol | 3.5.3.1 | hpyd:HPOKI128_06280 | -
rxn38909_c: 1-pyrroline-5-carboxylate reductase | L-Proline + NADP ⇌ 1-Pyrroline-5-carboxylate + NADPH + 2 H+ | cytosol | 1.5.1.2 | hpyd:HPOKI128_05495 | -
rxn38910_c: 1-pyrroline-5-carboxylate reductase | NAD + L-Proline ⇌ NADH + 2 H+ + 1-Pyrroline-5-carboxylate | cytosol | 1.5.1.2 | hpyd:HPOKI128_05495 | -
rxn30397_c: HPROa | trans-4-Hydroxy-L-proline + NAD ⇌ 3-Hydroxy-L-1-pyrroline-5-carboxylate + NADH + 2 H+ | cytosol | 1.5.1.2 | hpyd:HPOKI128_05495 | -
rxn30398_c: L-hydroxyproline dehydrogenase (NADP) | NADP + trans-4-Hydroxy-L-proline ⇌ NADPH + 2 H+ + 3-Hydroxy-L-1-pyrroline-5-carboxylate | cytosol | 1.5.1.2 | hpyd:HPOKI128_05495 | -
rxn35371_c: ARGDC | L-Arginine + H+ ⇌ CO2 + Agmatine | cytosol | 4.1.1.19 | hpyd:HPOKI128_04825 | -
rxn30602_c: AGMATINE-DEIMINASE-RXN | Agmatine + H2O → N-Carbamoylputrescine + NH3 | cytosol | 3.5.3.12 | hpyd:HPOKI128_06195 | -
rxn00853_c: N-Carbamoylputrescine amidohydrolase | N-Carbamoylputrescine + H2O + 2 H+ → CO2 + NH3 + Putrescine | cytosol | 3.5.1.53 | hpyd:HPOKI128_03605 | -
rxn00933_c: Proline Racemase | L-Proline → D-Proline | cytosol | 5.1.1.4 | hdi:HDIA_0807 | -
rxn32253_c: L-erythro-4-Hydroxyglutamate:2-oxoglutarate aminotransferase | (2S,4R)-2-amino-4-hydroxypentanedioate + 2-Oxoglutarate ⇌ (2R)-2-hydroxy-4-oxopentanedioate + L-Glutamate | cytosol | 2.6.1.1, 2.6.1.23 | hpyd:HPOKI128_03195 | -
rxn33820_c: L-Glutamate 5-semialdehyde:NAD+ oxidoreductase | L-Glutamate5-semialdehyde + H2O + NAD ⇌ NADH + L-Glutamate + 2 H+ | cytosol | 1.2.1.88, 1.5.1.12 | hpyd:HPOKI128_00325 | -
rxn02090_c: Creatinine iminohydrolase | Creatinine + H2O + H+ ⇌ N-Methylhydantoin + NH3 | cytosol | 3.5.4.1, 3.5.4.21 | loki:Lokiarch_40350 | -
rxn02281_c: N-Methylimidazolidine-2,4-dione amidohydrolase (ATP-hydrolysing) | N-Methylhydantoin + 2 H2O + ATP → N-Carbamoylsarcosine + ADP + Phosphate + 2 H+ | cytosol | 3.5.2.14 | bts:Btus_1120 or hpa:HPAG1_0680 | -
rxn03424_c: L-erythro-4-Hydroxyglutamate:NAD+ oxidoreductase | 4-Hydroxy-L-glutamate + NADH + 2 H+ ⇌ L-4-Hydroxyglutamatesemialdehyde + H2O + NAD | cytosol | 1.5.1.12, 1.5.99.8 | hpyd:HPOKI128_00325 | -